Shigella_3 (cgj-tang/MAMBO_MCMC_run): Streptomycin biosynthesis
Organism: Shigella sonnei Ss046
6 reactions and 4 genes.
The model file names no subsystems; reactions are grouped by the subsystem or pathway that their identifiers have in BiGG, VMH, KEGG or MetaCyc, so a group may be only a fragment of its pathway.

reaction | equation | compartment | EC | gene rule | PMID
rxn01675_c0: dTTP:alpha-D-glucose-1-phosphate thymidylyltransferase | Glucose-1-phosphate + TTP <-> PPi + dTDPglucose | cytosol_0 | 2.7.7.24 | fig|300269.12.peg.4704 | -
rxn01997_c0: dTDPglucose 4,6-hydro-lyase | dTDPglucose -> H2O + dTDP-4-oxo-6-deoxy-D-glucose | cytosol_0 | 4.2.1.46 | fig|300269.12.peg.4703 | -
rxn02000_c0: dTDP-4-dehydro-6-deoxy-D-glucose 3,5-epimerase | dTDP-4-oxo-6-deoxy-D-glucose -> dTDP-4-oxo-L-rhamnose | cytosol_0 | 5.1.3.13 | unknown gene | -
rxn02003_c0: dTDP-6-deoxy-L-mannose:NADP+ 4-oxidoreductase | NADPH + H+ + dTDP-4-oxo-L-rhamnose -> NADP + dTDP-rhamnose | cytosol_0 | 1.1.1.133 | unknown gene | -
rxn00883_c0: 1D myo Inositol 3 phosphate phosphohydrolase | H2O + Inositol 3-phosphate -> Phosphate + L-Inositol | cytosol_0 | 3.1.3.25 | fig|300269.12.peg.3133 | -
rxn00216_c0: ATP:D-glucose 6-phosphotransferase | ATP + D-Glucose <-> ADP + H+ + D-glucose-6-phosphate | cytosol_0 | 2.7.1.1, 2.7.1.2 | fig|300269.12.peg.2991 | -